A KEGG organism pathway
Organism: Salmonella enterica subsp. enterica serovar Gallinarum/pullorum CDC1983-67 (Prokaryotes > Bacteria > Enterobacteria > Salmonella) (part 1 of 2)
Derived from the reference map by orthology, which does not show that the pathway is active here.

## Reaction sequence 1
(1) Cob(II)yrinate a,c diamide => Adenosyl cobyrinate a,c diamide. 2 ATP + 2 Cob(II)yrinate a,c diamide + [Reduced NADPH---hemoprotein reductase] <=> 2 Triphosphate + 2 Adenosyl cobyrinate a,c diamide + [Oxidized NADPH---hemoprotein reductase] (R12184, EC 2.5.1.17). Catalysed by cob(I)alamin adenosyltransferase: btuR (SPUCDC_1532).
(2) Adenosyl cobyrinate a,c diamide => Adenosyl cobyrinate hexaamide. Adenosyl cobyrinate a,c diamide + 4 L-Glutamine + 4 ATP + 4 H2O <=> Adenosyl cobyrinate hexaamide + 4 L-Glutamate + 4 Orthophosphate + 4 ADP (R05225, EC 6.3.5.10). Catalysed by adenosylcobyric acid synthase: cbiP (SPUCDC_0881).
(3) Adenosyl cobyrinate hexaamide => Adenosyl cobinamide. ATP + Adenosyl cobyrinate hexaamide + (R)-1-Aminopropan-2-ol <=> ADP + Orthophosphate + Adenosyl cobinamide (R07302, EC 6.3.1.10). Catalysed by adenosylcobinamide-phosphate synthase: cibB (SPUCDC_0866).
(4) Adenosyl cobinamide => Adenosyl cobinamide phosphate. Adenosyl cobinamide + ATP <=> Adenosyl cobinamide phosphate + ADP (R05221, EC 2.7.1.156). Catalysed by adenosylcobinamide kinase / adenosylcobinamide-phosphate guanylyltransferase: cobU (SPUCDC_0882). Alternatively: Adenosyl cobinamide + GTP <=> Adenosyl cobinamide phosphate + GDP (R06558, EC 2.7.1.156). Catalysed by adenosylcobinamide kinase / adenosylcobinamide-phosphate guanylyltransferase: cobU.
Alternative to steps 3-4: Adenosyl cobyrinate hexaamide => Adenosyl cobinamide phosphate. Adenosyl cobyrinate hexaamide + D-1-Aminopropan-2-ol O-phosphate + ATP <=> Adenosyl cobinamide phosphate + ADP + Orthophosphate (R06529, EC 6.3.1.10). Catalysed by adenosylcobinamide-phosphate synthase: cibB.
(5) Adenosyl cobinamide phosphate => Adenosine-GDP-cobinamide. Adenosyl cobinamide phosphate + GTP <=> Adenosine-GDP-cobinamide + Diphosphate (R05222, EC 2.7.7.62). Catalysed by adenosylcobinamide kinase / adenosylcobinamide-phosphate guanylyltransferase: cobU.
(6) New starting compound: Dimethylbenzimidazole => N1-(5-Phospho-alpha-D-ribosyl)-5,6-dimethylbenzimidazole. Nicotinate D-ribonucleotide + Dimethylbenzimidazole <=> Nicotinate + N1-(5-Phospho-alpha-D-ribosyl)-5,6-dimethylbenzimidazole + H+ (R04148, EC 2.4.2.21). Catalysed by nicotinate-nucleotide--dimethylbenzimidazole phosphoribosyltransferase: cobT (SPUCDC_0884).
(7) N1-(5-Phospho-alpha-D-ribosyl)-5,6-dimethylbenzimidazole => alpha-Ribazole. N1-(5-Phospho-alpha-D-ribosyl)-5,6-dimethylbenzimidazole + H2O <=> alpha-Ribazole + Orthophosphate (R04594, EC 3.1.3.73). Catalysed by alpha-ribazole phosphatase: cobC (SPUCDC_2303).
(8) Adenosine-GDP-cobinamide + alpha-Ribazole => Cobamide coenzyme. Cobamide coenzyme + GMP <=> Adenosine-GDP-cobinamide + alpha-Ribazole (R05223, EC 2.7.8.26). Catalysed by adenosylcobinamide-GDP ribazoletransferase: cobS (SPUCDC_0883).

## Reaction sequence 2
(1) Malonyl-[acyl-carrier protein] => Malonyl-[acp] methyl ester. S-Adenosyl-L-methionine + Malonyl-[acyl-carrier protein] <=> S-Adenosyl-L-homocysteine + Malonyl-[acp] methyl ester (R09543, EC 2.1.1.197). Catalysed by malonyl-CoA O-methyltransferase: bioC (SPUCDC_2166).
(2) Malonyl-[acp] methyl ester => 3-Ketoglutaryl-[acp] methyl ester. Malonyl-[acp] methyl ester + Malonyl-[acyl-carrier protein] <=> 3-Ketoglutaryl-[acp] methyl ester + CO2 + Acyl-carrier protein (R10115, EC 2.3.1.179, 2.3.1.41). Catalysed by 3-oxoacyl-[acyl-carrier-protein] synthase I: fabB (SPUCDC_0506); 3-oxoacyl-[acyl-carrier-protein] synthase II: fabF (SPUCDC_0998).
(3) 3-Ketoglutaryl-[acp] methyl ester => 3-Hydroxyglutaryl-[acp] methyl ester. 3-Ketoglutaryl-[acp] methyl ester + NADPH + H+ <=> 3-Hydroxyglutaryl-[acp] methyl ester + NADP+ (R10116, EC 1.1.1.100). Catalysed by 3-oxoacyl-[acyl-carrier protein] reductase: fabG (SPUCDC_0996).
(4) 3-Hydroxyglutaryl-[acp] methyl ester => Enoylglutaryl-[acp] methyl ester. 3-Hydroxyglutaryl-[acp] methyl ester <=> Enoylglutaryl-[acp] methyl ester + H2O (R10117, EC 4.2.1.59). Catalysed by 3-hydroxyacyl-[acyl-carrier-protein] dehydratase: fabZ (SPUCDC_0247).
(5) Enoylglutaryl-[acp] methyl ester => Glutaryl-[acp] methyl ester. Enoylglutaryl-[acp] methyl ester + NADPH + H+ <=> Glutaryl-[acp] methyl ester + NADP+ (R10118, EC 1.3.1.10). Catalysed by enoyl-[acyl-carrier protein] reductase I: fabI (SPUCDC_1509).
(6) Glutaryl-[acp] methyl ester => 3-Ketopimeloyl-[acp] methyl ester. Glutaryl-[acp] methyl ester + Malonyl-[acyl-carrier protein] <=> 3-Ketopimeloyl-[acp] methyl ester + CO2 + Acyl-carrier protein (R10119, EC 2.3.1.179, 2.3.1.41). Catalysed by 3-oxoacyl-[acyl-carrier-protein] synthase I: fabB; 3-oxoacyl-[acyl-carrier-protein] synthase II: fabF.
(7) 3-Ketopimeloyl-[acp] methyl ester => 3-Hydroxypimeloyl-[acp] methyl ester. 3-Ketopimeloyl-[acp] methyl ester + NADPH + H+ <=> 3-Hydroxypimeloyl-[acp] methyl ester + NADP+ (R10120, EC 1.1.1.100). Catalysed by 3-oxoacyl-[acyl-carrier protein] reductase: fabG.
(8) 3-Hydroxypimeloyl-[acp] methyl ester => Enoylpimeloyl-[acp] methyl ester. 3-Hydroxypimeloyl-[acp] methyl ester <=> Enoylpimeloyl-[acp] methyl ester + H2O (R10121, EC 4.2.1.59). Catalysed by 3-hydroxyacyl-[acyl-carrier-protein] dehydratase: fabZ.
(9) Enoylpimeloyl-[acp] methyl ester => Pimeloyl-[acyl-carrier protein] methyl ester. Enoylpimeloyl-[acp] methyl ester + NADPH + H+ <=> Pimeloyl-[acyl-carrier protein] methyl ester + NADP+ (R10122, EC 1.3.1.10). Catalysed by enoyl-[acyl-carrier protein] reductase I: fabI.
(10) Pimeloyl-[acyl-carrier protein] methyl ester => Pimeloyl-[acyl-carrier protein]. Pimeloyl-[acyl-carrier protein] methyl ester + H2O <=> Pimeloyl-[acyl-carrier protein] + Methanol (R09725, EC 3.1.1.85). Catalysed by pimeloyl-[acyl-carrier protein] methyl ester esterase: bioH (SPUCDC_4056).

## Reaction sequence 3
(1) GTP => 2,5-Diamino-6-(5-phospho-D-ribosylamino)pyrimidin-4(3H)-one. GTP + 4 H2O <=> Formate + 2,5-Diamino-6-(5-phospho-D-ribosylamino)pyrimidin-4(3H)-one + 2 Orthophosphate (R00425, EC 3.5.4.25). Catalysed by GTP cyclohydrolase II: ribA (SPUCDC_1522).
(2) 2,5-Diamino-6-(5-phospho-D-ribosylamino)pyrimidin-4(3H)-one => 5-Amino-6-(5'-phosphoribosylamino)uracil. 2,5-Diamino-6-(5-phospho-D-ribosylamino)pyrimidin-4(3H)-one + H2O <=> 5-Amino-6-(5'-phosphoribosylamino)uracil + Ammonia (R03459, EC 3.5.4.26). Catalysed by diaminohydroxyphosphoribosylaminopyrimidine deaminase / 5-amino-6-(5-phosphoribosylamino)uracil reductase: ribD (SPUCDC_2537).
(3) 5-Amino-6-(5'-phosphoribosylamino)uracil => 5-Amino-6-(5'-phospho-D-ribitylamino)uracil. 5-Amino-6-(5'-phospho-D-ribitylamino)uracil + NADP+ <=> 5-Amino-6-(5'-phosphoribosylamino)uracil + NADPH + H+ (R03458, EC 1.1.1.193). Catalysed by diaminohydroxyphosphoribosylaminopyrimidine deaminase / 5-amino-6-(5-phosphoribosylamino)uracil reductase: ribD.
(4) 5-Amino-6-(5'-phospho-D-ribitylamino)uracil => 5-Amino-6-(1-D-ribitylamino)uracil. 5-Amino-6-(5'-phospho-D-ribitylamino)uracil + H2O <=> 5-Amino-6-(1-D-ribitylamino)uracil + Orthophosphate (R07280, EC 3.1.3.104). Catalysed by FMN hydrolase / 5-amino-6-(5-phospho-D-ribitylamino)uracil phosphatase: SPUCDC_2087; FMN hydrolase / 5-amino-6-(5-phospho-D-ribitylamino)uracil phosphatase: SPUCDC_3468.
(5) New starting compound: D-Ribulose 5-phosphate => L-3,4-Dihydroxybutan-2-one 4-phosphate. D-Ribulose 5-phosphate <=> L-3,4-Dihydroxybutan-2-one 4-phosphate + Formate (R07281, EC 4.1.99.12). Catalysed by 3,4-dihydroxy 2-butanone 4-phosphate synthase: ribB (SPUCDC_3192).
(6) 5-Amino-6-(1-D-ribitylamino)uracil + L-3,4-Dihydroxybutan-2-one 4-phosphate => 6,7-Dimethyl-8-(D-ribityl)lumazine. 5-Amino-6-(1-D-ribitylamino)uracil + L-3,4-Dihydroxybutan-2-one 4-phosphate <=> 6,7-Dimethyl-8-(D-ribityl)lumazine + 2 H2O + Orthophosphate (R04457, EC 2.5.1.78). Catalysed by 6,7-dimethyl-8-ribityllumazine synthase: ribH (SPUCDC_2536).
(7) 6,7-Dimethyl-8-(D-ribityl)lumazine => Riboflavin. 2 6,7-Dimethyl-8-(D-ribityl)lumazine <=> Riboflavin + 5-Amino-6-(1-D-ribitylamino)uracil (R00066, EC 2.5.1.9). Catalysed by riboflavin synthase: ribE (SPUCDC_1240).
(8) Riboflavin => FMN. ATP + Riboflavin <=> ADP + FMN (R00549, EC 2.7.1.26). Catalysed by riboflavin kinase / FMN adenylyltransferase: ribF (SPUCDC_0048).
(9) FMN => FAD. ATP + FMN <=> Diphosphate + FAD (R00161, EC 2.7.7.2). Catalysed by riboflavin kinase / FMN adenylyltransferase: ribF.

## Reaction sequence 4
(1) Chorismate <=> Isochorismate (R01717, EC 5.4.4.2). Catalysed by menaquinone-specific isochorismate synthase: menF (SPUCDC_0580).
(2) Isochorismate => 2-Succinyl-5-enolpyruvyl-6-hydroxy-3-cyclohexene-1-carboxylate. Isochorismate + 2-Oxoglutarate <=> 2-Succinyl-5-enolpyruvyl-6-hydroxy-3-cyclohexene-1-carboxylate + CO2 (R08165, EC 2.2.1.9). Catalysed by 2-succinyl-5-enolpyruvyl-6-hydroxy-3-cyclohexene-1-carboxylate synthase: menD (SPUCDC_0581).
(3) 2-Succinyl-5-enolpyruvyl-6-hydroxy-3-cyclohexene-1-carboxylate => (1R,6R)-6-Hydroxy-2-succinylcyclohexa-2,4-diene-1-carboxylate. 2-Succinyl-5-enolpyruvyl-6-hydroxy-3-cyclohexene-1-carboxylate <=> (1R,6R)-6-Hydroxy-2-succinylcyclohexa-2,4-diene-1-carboxylate + Pyruvate (R08166, EC 4.2.99.20). Catalysed by 2-succinyl-6-hydroxy-2,4-cyclohexadiene-1-carboxylate synthase: SPUCDC_0582.
(4) (1R,6R)-6-Hydroxy-2-succinylcyclohexa-2,4-diene-1-carboxylate => 2-Succinylbenzoate. 2-Succinylbenzoate + H2O <=> (1R,6R)-6-Hydroxy-2-succinylcyclohexa-2,4-diene-1-carboxylate (R04031, EC 4.2.1.113). Catalysed by o-succinylbenzoate synthase: menC (SPUCDC_0584).
(5) 2-Succinylbenzoate => 2-Succinylbenzoyl-CoA. ATP + 2-Succinylbenzoate + CoA <=> AMP + Diphosphate + 2-Succinylbenzoyl-CoA (R04030, EC 6.2.1.26). Catalysed by o-succinylbenzoate---CoA ligase: menE (SPUCDC_0585).
(6) 2-Succinylbenzoyl-CoA => 1,4-Dihydroxy-2-naphthoyl-CoA. 2-Succinylbenzoyl-CoA <=> 1,4-Dihydroxy-2-naphthoyl-CoA + H2O (R07263, EC 4.1.3.36). Catalysed by naphthoate synthase: menB (SPUCDC_0583).
(7) 1,4-Dihydroxy-2-naphthoyl-CoA => 1,4-Dihydroxy-2-naphthoate. 1,4-Dihydroxy-2-naphthoyl-CoA + H2O <=> 1,4-Dihydroxy-2-naphthoate + CoA (R07262, EC 3.1.2.28). Catalysed by 1,4-dihydroxy-2-naphthoyl-CoA hydrolase: SPUCDC_1183.
(8) 1,4-Dihydroxy-2-naphthoate + all-trans-Polyprenyl diphosphate => Demethylmenaquinol. all-trans-Polyprenyl diphosphate + 1,4-Dihydroxy-2-naphthoate <=> Demethylmenaquinol + Diphosphate + CO2 (R10757, EC 2.5.1.74). Catalysed by 1,4-dihydroxy-2-naphthoate polyprenyltransferase: menA (SPUCDC_3558).
(9) Demethylmenaquinol => Menaquinol. Demethylmenaquinol + S-Adenosyl-L-methionine <=> Menaquinol + S-Adenosyl-L-homocysteine (R09736, EC 2.1.1.163). Catalysed by demethylmenaquinone methyltransferase / 2-methoxy-6-polyprenyl-1,4-benzoquinol methylase: ubiE (SPUCDC_3447).

## Reaction sequence 5
(1) Chorismate <=> 4-Hydroxybenzoate. 4-Hydroxybenzoate + Pyruvate <=> Chorismate (R01302, EC 4.1.3.40). Catalysed by chorismate lyase: ubiC (SPUCDC_4209).
(2) 4-Hydroxybenzoate + all-trans-Polyprenyl diphosphate => 4-Hydroxy-3-polyprenylbenzoate. all-trans-Polyprenyl diphosphate + 4-Hydroxybenzoate <=> 4-Hydroxy-3-polyprenylbenzoate + Diphosphate (R05000, EC 2.5.1.39). Catalysed by 4-hydroxybenzoate polyprenyltransferase: ubiA (SPUCDC_4210).
(3) 4-Hydroxy-3-polyprenylbenzoate => 2-Polyprenylphenol. 2-Polyprenylphenol + CO2 <=> 4-Hydroxy-3-polyprenylbenzoate (R04985, EC 4.1.1.98). Catalysed by 4-hydroxy-3-polyprenylbenzoate decarboxylase: SPUCDC_3439; flavin prenyltransferase: ubiX (SPUCDC_0529), SPUCDC_2905.
(4) 2-Polyprenylphenol => 2-Polyprenyl-6-hydroxyphenol. 2-Polyprenylphenol + NADPH + H+ + Oxygen <=> 2-Polyprenyl-6-hydroxyphenol + NADP+ + H2O (R08768, EC 1.14.13.240). Catalysed by 2-polyprenylphenol 6-hydroxylase: visC (SPUCDC_3042).
(5) 2-Polyprenyl-6-hydroxyphenol => 2-Polyprenyl-6-methoxyphenol. 2-Polyprenyl-6-hydroxyphenol + S-Adenosyl-L-methionine <=> 2-Polyprenyl-6-methoxyphenol + S-Adenosyl-L-homocysteine (R08769, EC 2.1.1.222). Catalysed by 2-polyprenyl-6-hydroxyphenyl methylase / 3-demethylubiquinone-9 3-methyltransferase: ubiG (SPUCDC_0615).
(6) 2-Polyprenyl-6-methoxyphenol => 2-Methoxy-6-all-trans-polyprenyl-1,4-benzoquinol. 2-Polyprenyl-6-methoxyphenol + Oxygen <=> 2-Methoxy-6-all-trans-polyprenyl-1,4-benzoquinol + H2O (R12658, EC 1.14.13.-). Catalysed by 2-octaprenyl-6-methoxyphenol hydroxylase: ubiH (SPUCDC_3043).
(7) 2-Methoxy-6-all-trans-polyprenyl-1,4-benzoquinol => 5-Methoxy-2-methyl-3-(all-trans-polyprenyl)benzene-1,4-diol. S-Adenosyl-L-methionine + 2-Methoxy-6-all-trans-polyprenyl-1,4-benzoquinol <=> S-Adenosyl-L-homocysteine + 5-Methoxy-2-methyl-3-(all-trans-polyprenyl)benzene-1,4-diol (R09737, EC 2.1.1.201). Catalysed by demethylmenaquinone methyltransferase / 2-methoxy-6-polyprenyl-1,4-benzoquinol methylase: ubiE.
(8) 5-Methoxy-2-methyl-3-(all-trans-polyprenyl)benzene-1,4-diol => 3-Demethylubiquinol. 5-Methoxy-2-methyl-3-(all-trans-polyprenyl)benzene-1,4-diol + Reduced acceptor + Oxygen <=> 3-Demethylubiquinol + Acceptor + H2O (R12067, EC 1.14.99.60). Catalysed by 3-demethoxyubiquinol 3-hydroxylase: ubiF (SPUCDC_2273).
(9) 3-Demethylubiquinol => Ubiquinol. S-Adenosyl-L-methionine + 3-Demethylubiquinol <=> S-Adenosyl-L-homocysteine + Ubiquinol (R12657, EC 2.1.1.64). Catalysed by 2-polyprenyl-6-hydroxyphenyl methylase / 3-demethylubiquinone-9 3-methyltransferase: ubiG.

## Reaction sequence 6 (genes listed for only part of it)
(1) Sulfur-carrier protein => Adenylyl-[sulfur-carrier protein]. Sulfur-carrier protein + ATP <=> Adenylyl-[sulfur-carrier protein] + Diphosphate (R07459, EC 2.7.7.73). Catalysed by sulfur carrier protein ThiS adenylyltransferase: thiF (SPUCDC_3408).
(2) Adenylyl-[sulfur-carrier protein] => Thiocarboxy-[sulfur-carrier protein]. [Enzyme]-S-sulfanylcysteine + Adenylyl-[sulfur-carrier protein] + Reduced acceptor <=> AMP + Thiocarboxy-[sulfur-carrier protein] + [Enzyme]-cysteine + Acceptor (R07461, EC 2.8.1.4). Catalysed by tRNA uracil 4-sulfurtransferase: thiI (SPUCDC_2528).
(3) New starting compound: L-Tyrosine => Iminoglycine. L-Tyrosine + S-Adenosyl-L-methionine + Reduced acceptor <=> Iminoglycine + 4-Cresol + 5'-Deoxyadenosine + L-Methionine + Acceptor (R10246, EC 4.1.99.19). Catalysed by 2-iminoacetate synthase: thiH (SPUCDC_3411).
(4) 1-Deoxy-D-xylulose 5-phosphate + Iminoglycine + Thiocarboxy-[sulfur-carrier protein] => 2-[(2R,5Z)-2-Carboxy-4-methylthiazol-5(2H)-ylidene]ethyl phosphate. 1-Deoxy-D-xylulose 5-phosphate + Iminoglycine + Thiocarboxy-[sulfur-carrier protein] <=> 2-[(2R,5Z)-2-Carboxy-4-methylthiazol-5(2H)-ylidene]ethyl phosphate + Sulfur-carrier protein + 2 H2O (R10247, EC 2.8.1.10). Catalysed by thiazole synthase: thiG (SPUCDC_3410).
(5) 2-[(2R,5Z)-2-Carboxy-4-methylthiazol-5(2H)-ylidene]ethyl phosphate => 2-(2-Carboxy-4-methylthiazol-5-yl)ethyl phosphate. Reaction R09977. No gene is listed for this step.
(6) New starting compound: Aminoimidazole ribotide => 4-Amino-2-methyl-5-(phosphooxymethyl)pyrimidine. Aminoimidazole ribotide + S-Adenosyl-L-methionine <=> 4-Amino-2-methyl-5-(phosphooxymethyl)pyrimidine + 5'-Deoxyadenosine + L-Methionine + Formate + CO (R03472, EC 4.1.99.17). Catalysed by phosphomethylpyrimidine synthase: thiC (SPUCDC_3406).
(7) 4-Amino-2-methyl-5-(phosphooxymethyl)pyrimidine => 4-Amino-5-hydroxymethyl-2-methylpyrimidine diphosphate. ATP + 4-Amino-2-methyl-5-(phosphooxymethyl)pyrimidine <=> ADP + 4-Amino-5-hydroxymethyl-2-methylpyrimidine diphosphate (R04509, EC 2.7.4.7). Catalysed by hydroxymethylpyrimidine/phosphomethylpyrimidine kinase: thiD (SPUCDC_0746).
(8) 4-Amino-5-hydroxymethyl-2-methylpyrimidine diphosphate + 2-(2-Carboxy-4-methylthiazol-5-yl)ethyl phosphate => Thiamin monophosphate. 4-Amino-5-hydroxymethyl-2-methylpyrimidine diphosphate + 2-(2-Carboxy-4-methylthiazol-5-yl)ethyl phosphate <=> Thiamin monophosphate + Diphosphate + CO2 (R10712, EC 2.5.1.3). Catalysed by thiamine-phosphate pyrophosphorylase: thiE (SPUCDC_3407).
(9) Thiamin monophosphate => Thiamin diphosphate. ATP + Thiamin monophosphate <=> ADP + Thiamin diphosphate (R00617, EC 2.7.4.16). Catalysed by thiamine-monophosphate kinase: thiL (SPUCDC_2534).

## Reaction sequence 7
(1) Chorismate <=> 4-Hydroxybenzoate. Reaction R01302 (ubiC), as in step 1 of reaction sequence 5.
(2) 4-Hydroxybenzoate + all-trans-Polyprenyl diphosphate => 4-Hydroxy-3-polyprenylbenzoate. Reaction R05000 (ubiA), as in step 2 of reaction sequence 5.
(3) 4-Hydroxy-3-polyprenylbenzoate => 2-Polyprenylphenol. Reaction R04985 (SPUCDC_3439, ubiX, SPUCDC_2905), as in step 3 of reaction sequence 5.
(4) 2-Polyprenylphenol => 2-Polyprenyl-6-hydroxyphenol. 2-Polyprenylphenol + Prephenate + Acceptor <=> 2-Polyprenyl-6-hydroxyphenol + Phenylpyruvate + CO2 + Reduced acceptor (R13439, EC 1.97.1.15). Catalysed by 2-(all-trans-polyprenyl)phenol 6-hydroxylase (prephenate) UbiU: yhbU (SPUCDC_3269); 2-(all-trans-polyprenyl)phenol 6-hydroxylase (prephenate) UbiV: SPUCDC_3270.
(5) 2-Polyprenyl-6-hydroxyphenol => 2-Polyprenyl-6-methoxyphenol. Reaction R08769 (ubiG), as in step 5 of reaction sequence 5.
(6) 2-Polyprenyl-6-methoxyphenol => 2-Methoxy-6-all-trans-polyprenyl-1,4-benzoquinol. 2-Polyprenyl-6-methoxyphenol + Prephenate + Acceptor <=> 2-Methoxy-6-all-trans-polyprenyl-1,4-benzoquinol + Phenylpyruvate + CO2 + Reduced acceptor (R13440, EC 1.97.1.15). Catalysed by 2-(all-trans-polyprenyl)phenol 6-hydroxylase (prephenate) UbiU: yhbU; 2-(all-trans-polyprenyl)phenol 6-hydroxylase (prephenate) UbiV: SPUCDC_3270.
(7) 2-Methoxy-6-all-trans-polyprenyl-1,4-benzoquinol => 5-Methoxy-2-methyl-3-(all-trans-polyprenyl)benzene-1,4-diol. Reaction R09737 (ubiE), as in step 7 of reaction sequence 5.
(8) 5-Methoxy-2-methyl-3-(all-trans-polyprenyl)benzene-1,4-diol => 3-Demethylubiquinol. 5-Methoxy-2-methyl-3-(all-trans-polyprenyl)benzene-1,4-diol + Prephenate + Acceptor <=> 3-Demethylubiquinol + Phenylpyruvate + CO2 + Reduced acceptor (R13441, EC 1.97.1.15). Catalysed by 2-(all-trans-polyprenyl)phenol 6-hydroxylase (prephenate) UbiU: yhbU; 2-(all-trans-polyprenyl)phenol 6-hydroxylase (prephenate) UbiV: SPUCDC_3270.
(9) 3-Demethylubiquinol => Ubiquinol. Reaction R12657 (ubiG), as in step 9 of reaction sequence 5.

## Reaction sequence 8 (genes listed for only part of it)
(1) GTP => Formamidopyrimidine nucleoside triphosphate. GTP + H2O <=> Formamidopyrimidine nucleoside triphosphate (R00428, EC 3.5.4.16). Catalysed by GTP cyclohydrolase IA: folE (SPUCDC_0696).
(2) Formamidopyrimidine nucleoside triphosphate => 2,5-Diaminopyrimidine nucleoside triphosphate. Formamidopyrimidine nucleoside triphosphate + H2O <=> 2,5-Diaminopyrimidine nucleoside triphosphate + Formate (R05046, EC 3.5.4.16). Catalysed by GTP cyclohydrolase IA: folE.
(3) 2,5-Diaminopyrimidine nucleoside triphosphate <=> 2,5-Diamino-6-(5'-triphosphoryl-3',4'-trihydroxy-2'-oxopentyl)-amino-4-oxopyrimidine (R05048, EC 3.5.4.16). Catalysed by GTP cyclohydrolase IA: folE.
(4) 2,5-Diamino-6-(5'-triphosphoryl-3',4'-trihydroxy-2'-oxopentyl)-amino-4-oxopyrimidine => 7,8-Dihydroneopterin 3'-triphosphate. 7,8-Dihydroneopterin 3'-triphosphate + H2O <=> 2,5-Diamino-6-(5'-triphosphoryl-3',4'-trihydroxy-2'-oxopentyl)-amino-4-oxopyrimidine (R04639, EC 3.5.4.16). Catalysed by GTP cyclohydrolase IA: folE.
(5) 7,8-Dihydroneopterin 3'-triphosphate => Dihydroneopterin phosphate. 7,8-Dihydroneopterin 3'-triphosphate + H2O <=> Dihydroneopterin phosphate + Diphosphate (R04638, EC 3.6.1.67). Catalysed by dihydroneopterin triphosphate diphosphatase: ntpA (SPUCDC_1770).
(6) Dihydroneopterin phosphate => 7,8-Dihydroneopterin. Reaction R04621. No gene is listed for this step.
(7) 7,8-Dihydroneopterin => 6-(Hydroxymethyl)-7,8-dihydropterin. 7,8-Dihydroneopterin <=> Glycolaldehyde + 6-(Hydroxymethyl)-7,8-dihydropterin (R03504, EC 4.1.2.25). Catalysed by 7,8-dihydroneopterin aldolase/epimerase/oxygenase: folB (SPUCDC_3205).
(8) 6-(Hydroxymethyl)-7,8-dihydropterin => 6-Hydroxymethyl-7,8-dihydropterin diphosphate. ATP + 6-(Hydroxymethyl)-7,8-dihydropterin <=> AMP + 6-Hydroxymethyl-7,8-dihydropterin diphosphate (R03503, EC 2.7.6.3). Catalysed by 2-amino-4-hydroxy-6-hydroxymethyldihydropteridine diphosphokinase: folK (SPUCDC_0199).
(9) From the product of step 7: 6-(Hydroxymethyl)-7,8-dihydropterin => Dihydropteroate. 6-(Hydroxymethyl)-7,8-dihydropterin + 4-Aminobenzoate <=> Dihydropteroate + H2O (R03066, EC 2.5.1.15). Catalysed by dihydropteroate synthase: folP (SPUCDC_3289).
(10) From the product of step 8: 6-Hydroxymethyl-7,8-dihydropterin diphosphate => Dihydropteroate. 6-Hydroxymethyl-7,8-dihydropterin diphosphate + 4-Aminobenzoate <=> Diphosphate + Dihydropteroate (R03067, EC 2.5.1.15). Catalysed by dihydropteroate synthase: folP.
(11) Dihydropteroate => Dihydrofolate. ATP + Dihydropteroate + L-Glutamate <=> ADP + Orthophosphate + Dihydrofolate (R02237, EC 6.3.2.12, 6.3.2.17). Catalysed by dihydrofolate synthase / folylpolyglutamate synthase: folC (SPUCDC_0520).
(12) Dihydrofolate <=> Tetrahydrofolate. Tetrahydrofolate + NAD+ <=> Dihydrofolate + NADH + H+ (R00936, EC 1.5.1.3). Catalysed by dihydrofolate reductase: folA (SPUCDC_0092). Alternatively: Tetrahydrofolate + NADP+ <=> Dihydrofolate + NADPH + H+ (R00939, EC 1.5.1.3). Catalysed by dihydrofolate reductase: folA.

## Reaction sequence 9
(1) D-Erythrose 4-phosphate <=> 4-Phospho-D-erythronate. D-Erythrose 4-phosphate + NAD+ + H2O <=> 4-Phospho-D-erythronate + NADH + H+ (R01825, EC 1.2.1.72). Catalysed by D-erythrose 4-phosphate dehydrogenase: epd (SPUCDC_3058).
(2) 4-Phospho-D-erythronate <=> 2-Oxo-3-hydroxy-4-phosphobutanoate. 4-Phospho-D-erythronate + NAD+ <=> 2-Oxo-3-hydroxy-4-phosphobutanoate + NADH + H+ (R04210, EC 1.1.1.290). Catalysed by erythronate-4-phosphate dehydrogenase: pdxB (SPUCDC_0515).
(3) 2-Oxo-3-hydroxy-4-phosphobutanoate <=> O-Phospho-4-hydroxy-L-threonine. O-Phospho-4-hydroxy-L-threonine + 2-Oxoglutarate <=> 2-Oxo-3-hydroxy-4-phosphobutanoate + L-Glutamate (R05085, EC 2.6.1.52). Catalysed by phosphoserine aminotransferase: serC (SPUCDC_2017).
(4) O-Phospho-4-hydroxy-L-threonine => 2-Amino-3-oxo-4-phosphonooxybutyrate. O-Phospho-4-hydroxy-L-threonine + NAD+ <=> 2-Amino-3-oxo-4-phosphonooxybutyrate + NADH + H+ (R05681, EC 1.1.1.262). Catalysed by 4-hydroxythreonine-4-phosphate dehydrogenase: pdxA (SPUCDC_0096).
(5) 2-Amino-3-oxo-4-phosphonooxybutyrate => 3-Amino-2-oxopropyl phosphate. 2-Amino-3-oxo-4-phosphonooxybutyrate <=> 3-Amino-2-oxopropyl phosphate + CO2 (R07406, EC 1.1.1.262). Catalysed by 4-hydroxythreonine-4-phosphate dehydrogenase: pdxA.
(6) 3-Amino-2-oxopropyl phosphate => Pyridoxine phosphate. 3-Amino-2-oxopropyl phosphate + 1-Deoxy-D-xylulose 5-phosphate <=> Pyridoxine phosphate + Orthophosphate + 2 H2O (R05838, EC 2.6.99.2). Catalysed by pyridoxine 5-phosphate synthase: pdxJ (SPUCDC_0295).
(7) Pyridoxine phosphate => Pyridoxal phosphate. Pyridoxine phosphate + Oxygen <=> Hydrogen peroxide + Pyridoxal phosphate (R00278, EC 1.4.3.5). Catalysed by pyridoxamine 5'-phosphate oxidase: pdxH (SPUCDC_1263).

## Reaction sequence 10
(1) L-Glutamine => Carbamoyl phosphate. 2 ATP + L-Glutamine + HCO3- + H2O <=> 2 ADP + Orthophosphate + L-Glutamate + Carbamoyl phosphate (R00575, EC 6.3.5.5). Catalysed by carbamoyl-phosphate synthase large subunit: carB (SPUCDC_0072); carbamoyl-phosphate synthase small subunit: carA (SPUCDC_0071).
(2) Carbamoyl phosphate => N-Carbamoyl-L-aspartate. Carbamoyl phosphate + L-Aspartate <=> Orthophosphate + N-Carbamoyl-L-aspartate (R01397, EC 2.1.3.2). Catalysed by aspartate carbamoyltransferase catalytic subunit: pyrB (SPUCDC_4421); aspartate carbamoyltransferase regulatory subunit: pyrI (SPUCDC_4420).
(3) N-Carbamoyl-L-aspartate => (S)-Dihydroorotate. (S)-Dihydroorotate + H2O <=> N-Carbamoyl-L-aspartate (R01993, EC 3.5.2.3). Catalysed by dihydroorotase: pyrC (SPUCDC_0963), SPUCDC_4404.
(4) (S)-Dihydroorotate => Orotate. (S)-Dihydroorotate + Quinone <=> Orotate + Hydroquinone (R01868, EC 1.3.5.2). Catalysed by dihydroorotate dehydrogenase: pyrD (SPUCDC_1983).
(5) Orotate + 5-Phospho-alpha-D-ribose 1-diphosphate => Orotidine 5'-phosphate. Orotidine 5'-phosphate + Diphosphate <=> Orotate + 5-Phospho-alpha-D-ribose 1-diphosphate (R01870, EC 2.4.2.10). Catalysed by orotate phosphoribosyltransferase: pyrE (SPUCDC_3817).
(6) Orotidine 5'-phosphate => UMP. Orotidine 5'-phosphate <=> UMP + CO2 (R00965, EC 4.1.1.23). Catalysed by orotidine-5'-phosphate decarboxylase: pyrF (SPUCDC_1517).

## Reaction sequence 11
(1) UMP <=> UDP. ATP + UMP <=> ADP + UDP (R00158, EC 2.7.4.22). Catalysed by uridylate kinase: pyrH (SPUCDC_0237).
(2) UDP <=> UTP. ATP + UDP <=> ADP + UTP (R00156, EC 2.7.4.6). Catalysed by nucleoside-diphosphate kinase: ndk (SPUCDC_0352).

The pathway described above: Biosynthesis of cofactors - Salmonella enterica subsp. enterica serovar Gallinarum/pullorum CDC1983-67
KEGG pathway sega01240
Class: Pathway map
